658086.0 (lanl/friendlyNets): Alanine, aspartate and glutamate metabolism
Organism: Lachnospiraceae bacterium 3_1_57FAA_CT1
14 reactions and 27 genes.
The model file names no subsystems; reactions are grouped by the subsystem or pathway that their identifiers have in BiGG, VMH, KEGG or MetaCyc, so a group may be only a fragment of its pathway.

1. Carbon-dioxide:ammonia ligase (ADP-forming,carbamate-phosphorylating), EC 6.3.4.16, 6.3.4.16-
   H2O + 2 ATP + CO2 + NH3 → Carbamoylphosphate + 2 ADP + Phosphate + 3 H+  (cytosol)
   Genes: EGN41773.1

2. L-aspartate:L-glutamine amido-ligase (AMP-forming), EC 6.3.5.4
   L-Glutamine + H2O + ATP + L-Aspartate → L-Asparagine + PPi + AMP + L-Glutamate + 2 H+  (cytosol)
   Genes: EGN42258.1 or EGN42261.1

3. L-glutamine:D-fructose-6-phosphate isomerase (deaminating), EC 2.6.1.16
   L-Glutamine + D-fructose-6-phosphate ⇌ L-Glutamate + D-Glucosamine phosphate  (cytosol)
   Genes: EGN42311.1

4. 4-Aminobutanoate:2-oxoglutarate aminotransferase, EC 2.6.1.19
   GABA + 2-Oxoglutarate ⇌ 4-Oxobutanoate + L-Glutamate  (cytosol)
   Genes: EGN33130.1

5. L-Glutamate:ammonia ligase (ADP-forming), EC 6.3.1.2
   ATP + NH3 + L-Glutamate → ADP + Phosphate + L-Glutamine + H+  (cytosol)
   Genes: EGN35348.1 or EGN40126.1 or EGN41985.1

6. L-Glutamine amidohydrolase, EC 3.5.1.2, 3.5.1.38, 6.3.5.4
   H2O + L-Glutamine → NH3 + L-Glutamate  (cytosol)
   Genes: EGN41232.1 or EGN38686.1 or EGN38687.1 or EGN35030.1

7. L-Glutamate:NADP+ oxidoreductase (deaminating), EC 1.4.1.3, 1.4.1.4
   H2O + NADP + L-Glutamate ⇌ NADPH + NH3 + 2-Oxoglutarate + H+  (cytosol)
   Genes: EGN41096.1 or EGN35638.1 or EGN31432.1 or EGN35639.1

8. L-Aspartate:2-oxoglutarate aminotransferase, EC 2.6.1.1
   2-Oxoglutarate + L-Aspartate ⇌ L-Glutamate + Oxaloacetate  (cytosol)
   Genes: EGN32909.1 or EGN41726.1 or EGN35826.1 or EPC05323.1 or EGN44841.1 or EGN42017.1 or EGN44842.1 or EGN42017.1

9. L-Glutamate:NADP+ oxidoreductase (transaminating), EC 1.4.1.13
   NADP + 2 L-Glutamate ⇌ NADPH + 2-Oxoglutarate + L-Glutamine + H+  (cytosol)
   Genes: EGN35638.1 and (EGN31432.1 or EGN35639.1)

10. L-glutamine:D-fructose-6-phosphate isomerase (deaminating), EC 2.6.1.16
   L-Glutamine + 6-O-phosphonato-beta-D-fructofuranose → L-Glutamate + D-Glucosamine phosphate  (cytosol)

11. L-Asparagine amidohydrolase, EC 3.5.1.1, 3.5.1.38
   H2O + L-Asparagine → NH3 + L-Aspartate  (cytosol)
   Genes: EGN40675.1

12. L-Aspartate:ammonia ligase (AMP-forming), EC 6.3.1.1, 6.3.5.4
   ATP + NH3 + L-Aspartate → PPi + AMP + 2 H+ + L-Asparagine  (cytosol)
   Genes: EGN30749.1

13. L-Citrulline:L-aspartate ligase (AMP-forming), EC 6.3.4.5
   Citrulline + ATP + L-Aspartate → PPi + AMP + 2 H+ + L-Argininosuccinate  (cytosol)
   Genes: EGN43266.1

14. 2-(Nomega-L-arginino)succinate arginine-lyase (fumarate-forming), EC 4.3.2.1
   L-Argininosuccinate ⇌ L-Arginine + Fumarate  (cytosol)
   Genes: EGN40920.1